Path2Models BMID000000141363: Butirosin and neomycin biosynthesis
Organism: Rubrivivax gelatinosus (strain NBRC 100245 / IL144)
1 reaction and 2 genes.
The model assigns no subsystems; reactions are grouped by the KEGG pathway of their KEGG reaction, so a group may be only a fragment of its pathway. Arrows are two-way because the pipeline did not curate directions.

1. ATP:D-glucose 6-phosphotransferase (MNXR2720_i), EC 2.7.1.1, 2.7.1.2
   H(+) + beta-D-glucose 6-phosphate(2-) + ADP <-> ATP + D-glucopyranose  (intracellular)
   Genes: RGE_02550 or RGE_02560